One subsystem of Recon2.2_FBC_trimmed_final (PhysiCelldFBA/dfba_sbml_models), a genome-scale metabolic model of an organism or community that the file does not name: 47 reactions and 40 genes.
The model file names no subsystems; reactions are grouped by the subsystem or pathway that their identifiers have in BiGG, VMH, KEGG or MetaCyc, so a group may be only a fragment of its pathway.

- 17beta-hydroxy-5alpha-androstan-3-one + 3'-phosphonato-5'-adenylyl sulfate(4-) => 5alpha-Dihydrotestosterone sulfate + H+ + adenosine 3',5'-bismonophosphate(4-) in the cytoplasm. 5alpha-Dihydrotestosterone sulfotransferase, encoded by HGNC_11455 or HGNC_11458.
- cholesterol + 3'-phosphonato-5'-adenylyl sulfate(4-) => cholesterol sulfate + H+ + adenosine 3',5'-bismonophosphate(4-) in the cytoplasm. steroid sulfotransferase (EC 2.8.2.2), encoded by HGNC_11455 or HGNC_11459.
- cortisone + H+ + NADPH(4-) <=> cortisol + NADP(3-) in the endoplasmic reticulum. 11-beta-hydroxysteroid dehydrogenase type 1 (EC 1.1.1.146), encoded by HGNC_5208.
- cortisone + H+ + NADH(2-) <=> cortisol + NAD(1-) in the endoplasmic reticulum. 11-beta-hydroxysteroid dehydrogenase type 2 (EC 1.1.1.146), encoded by HGNC_5209.
- 5alpha-androstane-3,17-dione + H+ + NADH(2-) <=> androsterone + NAD(1-) in the endoplasmic reticulum. 3 alpha-hydroxysteroid dehydrogenase (type 3) (EC 1.1.1.50), encoded by HGNC_387.
- androsterone + H+ + NADPH(4-) + 1.5 dioxygen => 16alpha-hydroxydehydroepiandrosterone + 2 H2O + NADP(3-) in the endoplasmic reticulum. 17-beta-hydroxysteroid dehydrogenase (type 7), encoded by HGNC_5215.
- 16alpha-hydroxydehydroepiandrosterone + H+ + NADH(2-) => 5alpha-androstane-3,17-dione + H2O + NAD(1-) in the endoplasmic reticulum. 3 beta-hydroxysteroid dehydrogenase type 1, encoded by HGNC_5218.
- 5alpha-androstane-3,17-dione + H+ + NADPH(4-) <=> androsterone + NADP(3-) in the endoplasmic reticulum. 3 alpha-hydroxysteroid dehydrogenase (type 3) (EC 1.1.1.50), encoded by HGNC_387.
- androsterone + UDP-alpha-D-glucuronate(3-) => androsterone 3-glucosiduronic acid + UDP(3-) in the endoplasmic reticulum. UDP-glucuronosyltransferase 1-10 precursor, microsomal (EC 2.4.1.17), encoded by HGNC_12531 or HGNC_12540 or HGNC_12547 or HGNC_12554 or HGNC_13479.
- bilirubin(2-) + 2 H+ + UDP-alpha-D-glucuronate(3-) <=> mono(glucosyluronic acid)bilirubin(2-) + UDP(3-) in the endoplasmic reticulum. UDP-glucuronosyltransferase 1-10 precursor, microsomal (EC 2.4.1.17), encoded by HGNC_12540.
- NAD(1-) + pregnenolone => H+ + NADH(2-) + progesterone in the endoplasmic reticulum. 3 beta-hydroxysteroid dehydrogenase/delta 5-->4-isomerase type I (EC 5.3.3.1), encoded by HGNC_5218.
- androst-4-ene-3,17-dione + H+ + NADH(2-) => NAD(1-) + testosterone in the endoplasmic reticulum. 17-beta-hydroxysteroid dehydrogenase (EC 1.1.1.51), encoded by HGNC_5211.
- dehydroepiandrosterone + NAD(1-) => androst-4-ene-3,17-dione + H+ + NADH(2-) in the endoplasmic reticulum. 3 beta-hydroxysteroid dehydrogenase/delta 5-->4-isomerase type I (EC 5.3.3.1), encoded by HGNC_5218.
- androst-4-ene-3,17-dione + NADPH(4-) + 2 dioxygen => Estrone cytosol + formate + 2 H2O + NADP(3-) in the endoplasmic reticulum. aromatase, encoded by HGNC_2594.
- Estrone cytosol + H+ + NADPH(4-) => 17beta-estradiol + NADP(3-) in the endoplasmic reticulum. testicular 17-beta-hydroxysteroid dehydrogenase (EC 1.1.1.51, 1.1.1.62), encoded by HGNC_5215.
- 17beta-estradiol + H+ + NADPH(4-) + dioxygen => H2O + 4,17 dihydroxy estradiol + NADP(3-) in the endoplasmic reticulum. cytochrome P450 1B1, no gene assigned.
- 17beta-estradiol + UDP-alpha-D-glucuronate(3-) => 17beta-estradiol 3-glucosiduronic acid + UDP(3-) in the endoplasmic reticulum. UDP-glucuronosyltransferase 1-10 precursor, microsomal (EC 2.4.1.17), encoded by HGNC_12531 or HGNC_12540.
- Estrone cytosol + H+ + NADH(2-) => 17beta-estradiol + NAD(1-) in the endoplasmic reticulum. 17-beta-hydroxysteroid dehydrogenase (EC 1.1.1.51, 1.1.1.62), encoded by HGNC_5211.
- 17alpha-hydroxypregnenolone + NAD(1-) => 17alpha-hydroxyprogesterone + H+ + NADH(2-) in the endoplasmic reticulum. 3 beta-hydroxysteroid dehydrogenase/delta 5-->4-isomerase type I (EC 5.3.3.1), encoded by HGNC_5218.
- 17alpha-hydroxyprogesterone + H+ + NADPH(4-) + 0.5 dioxygen => acetaldehyde + androst-4-ene-3,17-dione + H2O + NADP(3-) in the endoplasmic reticulum. Cytochrome P450 17A1 (EC 1.14.99.9), encoded by HGNC_2597 and HGNC_9208.
- androst-4-ene-3,17-dione + H+ + NADPH(4-) => 5alpha-androstane-3,17-dione + NADP(3-) in the endoplasmic reticulum. 3-oxo-5-alpha-steroid 4-dehydrogenase (EC 1.3.1.22), encoded by HGNC_11284 or HGNC_11285.
- androst-4-ene-3,17-dione + H+ + NADPH(4-) => NADP(3-) + testosterone in the endoplasmic reticulum. testicular 17-beta-hydroxysteroid dehydrogenase (EC 1.1.1.64), encoded by HGNC_5212.
- NADPH(4-) + 2 dioxygen + testosterone => 17beta-estradiol + formate + 2 H2O + NADP(3-) in the endoplasmic reticulum. aromatase, encoded by HGNC_2594.
- H+ + NADPH(4-) + dioxygen + testosterone => 6beta-hydroxytestosterone + H2O + NADP(3-) in the endoplasmic reticulum. cytochrome p450 P450 3A7, encoded by HGNC_2640.
- H+ + NADPH(4-) + testosterone => 17beta-hydroxy-5alpha-androstan-3-one + NADP(3-) in the endoplasmic reticulum. 3-oxo-5-alpha-steroid 4-dehydrogenase (EC 1.3.1.3), encoded by HGNC_11284 or HGNC_11285.
- 17beta-hydroxy-5alpha-androstan-3-one + UDP-alpha-D-glucuronate(3-) => 5alpha-Dihydrotestosterone glucuronide + UDP(3-) in the endoplasmic reticulum. UDP-glucuronosyltransferase 1-10 precursor, microsomal, encoded by HGNC_13479.
- testosterone + UDP-alpha-D-glucuronate(3-) => testosterone 17-glucosiduronic acid + UDP(3-) in the endoplasmic reticulum. UDP-glucuronosyltransferase 1-10 precursor, microsomal (EC 2.4.1.17), encoded by HGNC_12531 or HGNC_12540 or HGNC_13479.
- 17alpha-hydroxyprogesterone + H+ + NADPH(4-) + dioxygen => 11-deoxycortisol + H2O + NADP(3-) in the endoplasmic reticulum. Steroid 21-hydroxylase (EC 1.14.13), encoded by HGNC_2600.
- Estrone cytosol + UDP-alpha-D-glucuronate(3-) => Estrone glucuronide + UDP(3-) in the endoplasmic reticulum. UDP-glucuronosyltransferase 1-10 precursor, microsomal (EC 2.4.1.17), encoded by HGNC_12531 or HGNC_12540.
- H+ + NADPH(4-) + dioxygen + progesterone => 17alpha-hydroxyprogesterone + H2O + NADP(3-) in the endoplasmic reticulum. Cytochrome P450 17A1 (EC 1.14.99.9), encoded by HGNC_2593.
- H+ + NADPH(4-) + dioxygen + progesterone => 11-deoxycorticosterone + H2O + NADP(3-) in the endoplasmic reticulum. Steroid 21-hydroxylase (EC 1.14.13), encoded by HGNC_2600.
- 16alpha-hydroxydehydroepiandrosterone + H+ + NADPH(4-) => 5alpha-androstane-3,17-dione + H2O + NADP(3-) in the endoplasmic reticulum. 3 beta-hydroxysteroid dehydrogenase type 1, encoded by HGNC_5218.
- NAD(1-) + pregnenolone => H+ + NADH(2-) + progesterone in the cytoplasm. 3 beta-hydroxysteroid dehydrogenase/delta 5-->4-isomerase type I (EC 5.3.3.1), encoded by HGNC_5217.
- H+ + NADPH(4-) + progesterone => (20S)-20-hydroxypregn-4-en-3-one + NADP(3-) in the cytoplasm. aldo-keto reductase family 1, member C1 (chlordecone reductase; 3-alpha hydroxysteroid dehydrogenase, type I; dihydrodiol dehydrogenase 4) (EC 1.1.1.149), encoded by HGNC_384.
- Estrone cytosol + H+ + NADPH(4-) <=> 17beta-estradiol + NADP(3-) in the cytoplasm. testicular 17-beta-hydroxysteroid dehydrogenase (EC 1.1.1.51, 1.1.1.62), encoded by HGNC_3554 or HGNC_5210.
- cholesterol + H+ + NADPH(4-) + 2 dioxygen => 4-methylpentanal + 2 H2O + NADP(3-) + pregnenolone in the mitochondrion. Cytochrome P450 11A1, mitochondrial [Precursor], encoded by HGNC_2590.
- 11-deoxycorticosterone + H+ + NADPH(4-) + dioxygen => corticosterone + H2O + NADP(3-) in the mitochondrion. Steroid 11-beta-hydroxylase, encoded by HGNC_2591.
- 11-deoxycortisol + H+ + NADPH(4-) + dioxygen => cortisol + H2O + NADP(3-) in the mitochondrion. Steroid 11-beta-hydroxylase (EC 1.14.15.4), encoded by HGNC_2591.
- 11-deoxycorticosterone + H+ + NADPH(4-) + 2 dioxygen => aldosterone + 2 H2O + NADP(3-) in the mitochondrion. Steroid 11-beta-hydroxylase, encoded by HGNC_2592.
- H+ + NADPH(4-) + dioxygen + pregnenolone => 17alpha-hydroxypregnenolone + H2O + NADP(3-) in the endoplasmic reticulum. Cytochrome P450 17A1 (EC 1.14.99.9), encoded by HGNC_2593.
- 17alpha-hydroxypregnenolone + H+ + NADPH(4-) + 0.5 dioxygen => acetaldehyde + dehydroepiandrosterone + H2O + NADP(3-) in the endoplasmic reticulum. Cytochrome P450 17A1 (EC 1.14.99.9), encoded by HGNC_2597 and HGNC_9208.
- 3'-phosphonato-5'-adenylyl sulfate(4-) + pregnenolone => H+ + adenosine 3',5'-bismonophosphate(4-) + pregnenolone sulfate in the cytoplasm. steroid sulfotransferase (EC 2.8.2.2), encoded by HGNC_11455 or HGNC_11458 or HGNC_11459.
- bilirubin(2-) + 2 UDP-alpha-D-glucuronate(3-) => bis(beta-glucosyluronate)bilirubin + 2 UDP(3-) in the endoplasmic reticulum. UDP-glucuronosyltransferase 1-10 precursor, microsomal (EC 2.4.1.95), encoded by HGNC_12530 or HGNC_12531 or HGNC_12535 or HGNC_12536 or HGNC_12537 or HGNC_12538 or HGNC_12539 or HGNC_12540 or HGNC_12541.
- dehydroepiandrosterone + 3'-phosphonato-5'-adenylyl sulfate(4-) => dehydroepiandrosterone sulfate(1-) + H+ + adenosine 3',5'-bismonophosphate(4-) in the cytoplasm. Dehydroepiandrosterone sulfotransferase (EC 2.8.2.15, 2.8.2.2), encoded by HGNC_11377 or HGNC_11455 or HGNC_11458.
- dehydroepiandrosterone sulfate(1-) + H2O => dehydroepiandrosterone + H+ + sulfate in the cytoplasm. Steryl-sulfatase (EC 3.1.6.2), encoded by HGNC_11425.
- Estrone cytosol + 3'-phosphonato-5'-adenylyl sulfate(4-) => estrone 3-sulfate(1-) + H+ + adenosine 3',5'-bismonophosphate(4-) in the cytoplasm. Estrogen sulfotransferase (EC 2.8.2.4), encoded by HGNC_11377 or HGNC_11453 or HGNC_11455.
- estrone 3-sulfate(1-) + H2O => Estrone cytosol + H+ + sulfate in the cytoplasm. Steryl-sulfatase (EC 3.1.6.2), encoded by HGNC_11425.

Subsystem: Steroid Metabolism